Achromobacter xylosoxidans GCA_001298915.1 (cristalzucsd/Achromobacter_xylosoxidans): Metabolite Repair
Organism: Achromobacter xylosoxidans
8 reactions and 2 genes.
The model file names no subsystems; reactions are grouped by the subsystem or pathway that their identifiers have in BiGG, VMH, KEGG or MetaCyc, so a group may be only a fragment of its pathway.

reaction | equation | compartment | EC | gene rule | PMID
NADH hydratase | H2O + Nicotinamide adenine dinucleotide - reduced → (R)-NADHX | cytoplasm | - | G_CUI51145__46__1 [CUI51145.1] | -
NADHX epimerase | Adenosine 5'-(3-{5-[(2S)-5-carbamoyl-2-hydroxy-3,4-dihydropyridin-1-yl]-5-deoxy-?-D-ribofuranosyl} dihydrogen diphosphate) ⇌ (R)-NADHX | cytoplasm | - | G_CUJ22839__46__1 [CUJ22839.1] | -
NADPH hydratase | H2O + Nicotinamide adenine dinucleotide phosphate - reduced → (R)-NADPHX | cytoplasm | - | G_CUI51145__46__1 [CUI51145.1] | -
NADPHX epimerase | (R)-NADPHX ⇌ (S)-NADPHX | cytoplasm | - | G_CUJ22839__46__1 [CUJ22839.1] | -
NADPHX dehydratase | ADP + (S)-NADPHX → H+ + Phosphate + Nicotinamide adenine dinucleotide phosphate - reduced + AMP | cytoplasm | - | G_CUJ22839__46__1 [CUJ22839.1] | -
NADPH hydratase | H2O + Nicotinamide adenine dinucleotide phosphate - reduced → (S)-NADPHX | cytoplasm | - | G_CUI51145__46__1 [CUI51145.1] | -
NADH hydratase | H2O + Nicotinamide adenine dinucleotide - reduced → Adenosine 5'-(3-{5-[(2S)-5-carbamoyl-2-hydroxy-3,4-dihydropyridin-1-yl]-5-deoxy-?-D-ribofuranosyl} dihydrogen diphosphate) | cytoplasm | - | G_CUI51145__46__1 [CUI51145.1] | -
NADHX dehydratase | ADP + Adenosine 5'-(3-{5-[(2S)-5-carbamoyl-2-hydroxy-3,4-dihydropyridin-1-yl]-5-deoxy-?-D-ribofuranosyl} dihydrogen diphosphate) → H+ + Phosphate + Nicotinamide adenine dinucleotide - reduced + AMP | cytoplasm | - | G_CUJ22839__46__1 [CUJ22839.1] | -